# Cardiolipin Biosynthesis CL(a-13:0/i-14:0/18:2(9Z,11Z)/a-15:0)[rac] (SMP0388215)

Organism: Homo sapiens
Category: Metabolite Pathway / Metabolic

## Reactions among these elements
1. Dihydroxyacetone phosphate + NADH => Glycerol 3-phosphate + NAD; catalysed by Glycerol-3-phosphate dehydrogenase [NAD(+)], cytoplasmic (GPD1)
2. Anteisotridecanoyl-CoA + Glycerol 3-phosphate => Coenzyme A + LysoPA(a-13:0/0:0); catalysed by Glycerol-3-phosphate acyltransferase (GPAM)
3. LysoPA(a-13:0/0:0) + Isotetradecanoyl-CoA => PA(a-13:0/i-14:0) + Coenzyme A; catalysed by 1-Acyl-sn-glycerol-3-phosphate acyltransferase epsilon (AGPAT5)
4. Cytidine triphosphate + PA(a-13:0/i-14:0) => Pyrophosphate + CDP-DG(a-13:0/i-14:0); catalysed by Phosphatidate cytidylyltransferase 2 (CDS2)
5. CDP-DG(a-13:0/i-14:0) + Glycerol 3-phosphate => PGP(a-13:0/i-14:0) + Cytidine monophosphate; catalysed by CDP-diacylglycerol--glycerol-3-phosphate 3-phosphatidyltransferase, mitochondrial (PGS1)

## Proteins
Glycerol-3-phosphate dehydrogenase [NAD(+)], cytoplasmic (GPD1, P21695); 1-Acyl-sn-glycerol-3-phosphate acyltransferase epsilon (AGPAT5, Q9NUQ2); Phosphatidate cytidylyltransferase 2 (CDS2, O95674); CDP-diacylglycerol--glycerol-3-phosphate 3-phosphatidyltransferase, mitochondrial (PGS1, Q32NB8); Phosphatidylglycerophosphatase and protein-tyrosine phosphatase 1 (PTPMT1, Q8WUK0); Cardiolipin synthase (CRLS1, Q9UJA2); Glycerol-3-phosphate acyltransferase

## Genes in the diagram
GPAM

## Metabolites
Anteisotridecanoyl-CoA; CDP-DG(18:2(9Z,11Z)/a-15:0); CDP-DG(a-13:0/i-14:0); Coenzyme A; Cytidine monophosphate; Cytidine triphosphate; Dihydroxyacetone phosphate; Glycerol 3-phosphate; Hydrogen Ion; Isotetradecanoyl-CoA; LysoPA(a-13:0/0:0); NAD; NADH; PA(a-13:0/i-14:0); PG(16:0/16:0); PGP(a-13:0/i-14:0); Phosphate; Pyrophosphate; Water

## Description
Cardiolipin (CL) is an important component of the inner mitochondrial membrane where it constitutes about 20% of the total lipid composition. It is essential for the optimal function of numerous enzymes that are involved in mitochondrial energy metabolism (Wikipedia). Cardiolipin biosynthesis occurs mainly in the mitochondria, but there also exists an alternative synthesis route for CDP-diacylglycerol that takes place in the endoplasmic reticulum. This second route may supplement this pathway. All membrane-localized enzymes are coloured dark green in the image. First, dihydroxyacetone phosphate (or glycerone phosphate) from glycolysis is used by the cytosolic enzyme glycerol-3-phosphate dehydrogenase [NAD(+)] to synthesize sn-glycerol 3-phosphate. Second, the mitochondrial outer membrane enzyme glycerol-3-phosphate acyltransferase esterifies an acyl-group to the sn-1 position of sn-glycerol 3-phosphate to form 1-acyl-sn-glycerol 3-phosphate (lysophosphatidic acid or LPA). Third, the enzyme 1-acyl-sn-glycerol-3-phosphate acyltransferase converts LPA into phosphatidic acid (PA or 1,2-diacyl-sn-glycerol 3-phosphate) by esterifying an acyl-group to the sn-2 position of the glycerol backbone. PA is then transferred to the inner mitochondrial membrane to continue cardiolipin synthesis. Fourth, magnesium-dependent phosphatidate cytidylyltransferase catalyzes the conversion of PA into CDP-diacylglycerol. Fifth, CDP-diacylglycerol--glycerol-3-phosphate 3-phosphatidyltransferase synthesizes phosphatidylglycerophosphate (PGP). Sixth, phosphatidylglycerophosphatase and protein-tyrosine phosphatase dephosphorylates PGP to form phosphatidylglycerol (PG). Last, cardiolipin synthase catalyzes the synthesis of cardiolipin by transferring a phosphatidyl group from a second CDP-diacylglycerol to PG. It requires a divalent metal cation cofactor.

## References
PMID 16678169, PMID 21173190, PMID 22409430, PMID 18238778, PMID 24549054, PMID 7772607, PMID 14702039, PMID 17974005